# Pyrimidine metabolism - Chlamydia trachomatis F/SW4
KEGG pathway cfs00240
Organism: Chlamydia trachomatis F/SW4 (Prokaryotes > Bacteria > Chlamydiota > Chlamydia)
Projected from a reference pathway through KEGG orthologs, so not all of it need apply to this organism.
Class: Metabolism > Nucleotide metabolism

Pyrimidine ribonucleotide biosynthesis, UMP => UDP/UTP,CDP/CTP (module M00052, complete in this genome)
1) UMP <=> UDP. ATP + UMP <=> ADP + UDP (R00158, EC 2.7.4.22). Catalysed by uridylate kinase: pyrH (FSW4_6901).
2) UDP <=> UTP. ATP + UDP <=> ADP + UTP (R00156, EC 2.7.4.6). Catalysed by nucleoside-diphosphate kinase: ndk (FSW4_5101).
3) UTP => CTP. ATP + UTP + Ammonia <=> ADP + Orthophosphate + CTP (R00571, EC 6.3.4.2). Catalysed by CTP synthase: pyrG (FSW4_1841). Alternatively: ATP + UTP + L-Glutamine + H2O <=> ADP + Orthophosphate + CTP + L-Glutamate (R00573, EC 6.3.4.2). Catalysed by CTP synthase: pyrG.
4) CTP <=> CDP. ATP + CDP <=> ADP + CTP (R00570, EC 2.7.4.6). Catalysed by nucleoside-diphosphate kinase: ndk.

Deoxyribonucleotide biosynthesis, ADP/GDP/CDP/UDP => dATP/dGTP/dCTP/dUTP (module M00053, complete in this genome)
1) ADP => dADP. dADP + Thioredoxin disulfide + H2O <=> Thioredoxin + ADP (R02017, EC 1.17.4.1). Catalysed by ribonucleoside-diphosphate reductase alpha chain: nrdA (FSW4_8421); ribonucleoside-diphosphate reductase beta chain: nrdB (FSW4_8431).
2) dADP => dATP. ATP + dADP <=> ADP + dATP (R01137, EC 2.7.4.6). Catalysed by nucleoside-diphosphate kinase: ndk.
3) New starting compound: GDP => dGDP. dGDP + Thioredoxin disulfide + H2O <=> GDP + Thioredoxin (R02019, EC 1.17.4.1). Catalysed by ribonucleoside-diphosphate reductase alpha chain: nrdA; ribonucleoside-diphosphate reductase beta chain: nrdB.
4) dGDP => dGTP. ATP + dGDP <=> ADP + dGTP (R01857, EC 2.7.4.6). Catalysed by nucleoside-diphosphate kinase: ndk.
5) New starting compound: CDP => dCDP. dCDP + Thioredoxin disulfide + H2O <=> Thioredoxin + CDP (R02024, EC 1.17.4.1). Catalysed by ribonucleoside-diphosphate reductase alpha chain: nrdA; ribonucleoside-diphosphate reductase beta chain: nrdB.
6) dCDP <=> dCTP. ATP + dCDP <=> ADP + dCTP (R02326, EC 2.7.4.6). Catalysed by nucleoside-diphosphate kinase: ndk.
7) New starting compound: UDP => dUDP. dUDP + Thioredoxin disulfide + H2O <=> Thioredoxin + UDP (R02018, EC 1.17.4.1). Catalysed by ribonucleoside-diphosphate reductase alpha chain: nrdA; ribonucleoside-diphosphate reductase beta chain: nrdB.
8) dUDP <=> dUTP. ATP + dUDP <=> ADP + dUTP (R02331, EC 2.7.4.6). Catalysed by nucleoside-diphosphate kinase: ndk.

Pyrimidine deoxyribonucleotide biosynthesis, UDP => dTTP (module M00938, partly present)
1) UDP => dUDP. Reaction R02018 (nrdA, nrdB), as in step 7 of module M00053.
2) dUDP <=> dUTP. Reaction R02331 (ndk), as in step 8 of module M00053.
3) dUTP => dUMP. dUTP + H2O <=> dUMP + Diphosphate (R02100, EC 3.6.1.23). Catalysed by dUTP diphosphatase: dut (FSW4_2941).
4) dUMP => dTMP. Reaction R02101 or R06613. No gene is listed for this step.
5) dTMP => dTDP. ATP + dTMP <=> ADP + dTDP (R02094, EC 2.7.4.9). Catalysed by dTMP kinase: tdk (FSW4_1891).
6) dTDP <=> dTTP. ATP + dTDP <=> ADP + dTTP (R02093, EC 2.7.4.6). Catalysed by nucleoside-diphosphate kinase: ndk.

Further reactions
- UMP => Uridine. UMP + H2O <=> Uridine + Orthophosphate (R00963, EC 3.1.3.5). Catalysed by 5'/3'-nucleotidase: surE (FSW4_2191).
- dUMP => dUDP. ATP + dUMP <=> ADP + dUDP (R02098, EC 2.7.4.9). Catalysed by dTMP kinase: tdk.
- dUMP => Deoxyuridine. dUMP + H2O <=> Deoxyuridine + Orthophosphate (R02102, EC 3.1.3.5). Catalysed by 5'/3'-nucleotidase: surE.
- dTMP => Thymidine. dTMP + H2O <=> Thymidine + Orthophosphate (R01569, EC 3.1.3.5). Catalysed by 5'/3'-nucleotidase: surE.
- dTTP => dTMP. dTTP + H2O <=> dTMP + Diphosphate (R11323, EC 3.6.1.-). Catalysed by nucleoside triphosphate pyrophosphatase: FSW4_3541.
- UTP => UMP. UTP + H2O <=> UMP + Diphosphate (R00662, EC 3.6.1.-). Catalysed by nucleoside triphosphate pyrophosphatase: FSW4_3541.
- CTP => CMP. CTP + H2O <=> CMP + Diphosphate (R00515, EC 3.6.1.-). Catalysed by nucleoside triphosphate pyrophosphatase: FSW4_3541.
- CMP => Cytidine. CMP + H2O <=> Cytidine + Orthophosphate (R00511, EC 3.1.3.5). Catalysed by 5'/3'-nucleotidase: surE.
- CMP <=> CDP. ATP + CMP <=> ADP + CDP (R00512, EC 2.7.4.25). Catalysed by CMP/dCMP kinase: cmk (FSW4_4611).
- dCMP => Deoxycytidine. dCMP + H2O <=> Deoxycytidine + Orthophosphate (R01664, EC 3.1.3.5). Catalysed by 5'/3'-nucleotidase: surE.
- dCMP <=> dCDP. ATP + dCMP <=> ADP + dCDP (R01665, EC 2.7.4.25). Catalysed by CMP/dCMP kinase: cmk.
- 2'-Deoxy-5-hydroxymethylcytidine-5'-diphosphate => 2'-Deoxy-5-hydroxymethylcytidine-5'-triphosphate. 2'-Deoxy-5-hydroxymethylcytidine-5'-diphosphate + ATP <=> 2'-Deoxy-5-hydroxymethylcytidine-5'-triphosphate + ADP (R00139, EC 2.7.4.6). Catalysed by nucleoside-diphosphate kinase: ndk.
- dCTP => dUTP. dCTP + H2O <=> dUTP + Ammonia (R02325, EC 3.5.4.13). Catalysed by dCTP deaminase: dcd (FSW4_0391).
- 3'-UMP => Uridine. 3'-UMP + H2O <=> Uridine + Orthophosphate (R01877, EC 3.1.3.6). Catalysed by 5'/3'-nucleotidase: surE.
- 3'-CMP => Cytidine. 3'-CMP + H2O <=> Cytidine + Orthophosphate (R02370, EC 3.1.3.6). Catalysed by 5'/3'-nucleotidase: surE.

Modules complete in this genome
- Pyrimidine ribonucleotide biosynthesis, UMP => UDP/UTP,CDP/CTP (M00052)
- Deoxyribonucleotide biosynthesis, ADP/GDP/CDP/UDP => dATP/dGTP/dCTP/dUTP (M00053)
